KBase model GCF_000018205.1: Valine, leucine, and isoleucine metabolism
Organism: Rickettsia akari str. Hartford
3 reactions and 1 gene.
The model file names no subsystems; reactions are grouped by the subsystem or pathway that their identifiers have in BiGG, VMH, KEGG or MetaCyc, so a group may be only a fragment of its pathway.

1. 3-Hydroxy-2-methylpropanoate:NAD+ oxidoreductase (rxn01480_c0), EC 1.1.1.31
   NAD + 3-Hydroxyisobutyrate <-> NADH + H+ + 3-Oxo-2-methylpropanoate  (cytosol)
   Genes: A1C_RS03860

2. acyl-CoA dehydrogenase (isovaleryl-CoA) (rxn13659_c0), EC 1.3.99.10
   NADH + H+ + Dimethylacryloyl-CoA -> NAD + Isovaleryl-CoA  (cytosol)

3. 3-isopropylmalate dehydrogenase (rxn13022_c0)
   NAD + 2-Isopropylmalate -> NADH + CO2 + 4MOP  (cytosol)